Carbon metabolism - Hymenobacter latericius
KEGG pathway hyq01200
Organism: Hymenobacter latericius (Prokaryotes > Bacteria > Bacteroidota > Hymenobacter)
The steps and any description are KEGG's general ones. This genome's genes are matched to them by orthology.
Only part of this genome's gene assignments is listed here.
Class: Pathway map

Carbon metabolism is the most basic aspect of life. This map presents an overall view of central carbon metabolism, where the number of carbons is shown for each compound denoted by a circle, excluding a cofactor (CoA, CoM, THF, or THMPT) that is replaced by an asterisk. The map contains carbon utilization pathways of glycolysis (map00010), pentose phosphate pathway (map00030), and citrate cycle (map00020), and six known carbon fixation pathways (map00710 and map00720) as well as some pathways of methane metabolism (map00680). The six carbon fixation pathways are: (1) reductive pentose phosphate cycle (Calvin cycle) in plants and cyanobacteria that perform oxygenic photosynthesis, (2) reductive citrate cycle in photosynthetic green sulfur bacteria and some chemolithoautotrophs, (3) 3-hydroxypropionate bi-cycle in photosynthetic green nonsulfur bacteria, two variants of 4-hydroxybutyrate pathways in Crenarchaeota called (4) hydroxypropionate-hydroxybutyrate cycle and (5) dicarboxylate-hydroxybutyrate cycle, and (6) reductive acetyl-CoA pathway in methanogenic bacteria.

Citrate cycle, second carbon oxidation, 2-oxoglutarate => oxaloacetate (module M00011, complete in this genome)
1) 2-Oxoglutarate + Enzyme N6-(lipoyl)lysine => [Dihydrolipoyllysine-residue succinyltransferase] S-succinyldihydrolipoyllysine. Reaction R00621 then R03316 or R01700.
2) [Dihydrolipoyllysine-residue succinyltransferase] S-succinyldihydrolipoyllysine => Succinyl-CoA + Enzyme N6-(dihydrolipoyl)lysine. Reaction R02570.
3) Enzyme N6-(dihydrolipoyl)lysine => Enzyme N6-(lipoyl)lysine. Enzyme N6-(dihydrolipoyl)lysine + NAD+ <=> Enzyme N6-(lipoyl)lysine + NADH + H+ (R07618, EC 1.8.1.4). Catalysed by dihydrolipoyl dehydrogenase: lpdA (OIS50_09140), lpdA (OIS50_13010).
4) Succinyl-CoA <=> Succinate. ATP + Succinate + CoA <=> ADP + Orthophosphate + Succinyl-CoA (R00405, EC 6.2.1.5). Catalysed by succinyl-CoA synthetase alpha subunit: sucD (OIS50_11005); succinyl-CoA synthetase beta subunit: sucC (OIS50_08545).
5) Succinate <=> Fumarate. Quinone + Succinate <=> Hydroquinone + Fumarate (R02164, EC 1.3.5.1). Catalysed by succinate dehydrogenase cytochrome b subunit: OIS50_08835.
6) Fumarate <=> (S)-Malate. (S)-Malate <=> Fumarate + H2O (R01082, EC 4.2.1.2). Catalysed by fumarate hydratase, class II: fumC (OIS50_14660).
7) (S)-Malate <=> Oxaloacetate. (S)-Malate + NAD+ <=> Oxaloacetate + NADH + H+ (R00342, EC 1.1.1.37). Catalysed by malate dehydrogenase: mdh (OIS50_10040).

Reductive pentose phosphate cycle (Calvin cycle) (module M00165, partly present)
1) CO2 + D-Ribulose 1,5-bisphosphate => 3-Phospho-D-glycerate. Reaction R00024.
2) 3-Phospho-D-glycerate <=> 3-Phospho-D-glyceroyl phosphate. Reaction R01512.
3) 3-Phospho-D-glyceroyl phosphate <=> D-Glyceraldehyde 3-phosphate. D-Glyceraldehyde 3-phosphate + Orthophosphate + NAD+ <=> 3-Phospho-D-glyceroyl phosphate + NADH + H+ (R01061, EC 1.2.1.12). Catalysed by glyceraldehyde 3-phosphate dehydrogenase (phosphorylating): gap (OIS50_03420).
4) D-Glyceraldehyde 3-phosphate <=> Glycerone phosphate (R01015, EC 5.3.1.1). Catalysed by triosephosphate isomerase (TIM): tpiA (OIS50_17205).
5) D-Glyceraldehyde 3-phosphate + Glycerone phosphate <=> D-Fructose 1,6-bisphosphate. D-Fructose 1,6-bisphosphate <=> Glycerone phosphate + D-Glyceraldehyde 3-phosphate (R01068, EC 4.1.2.13). Catalysed by fructose-bisphosphate aldolase, class II: fbaA (OIS50_10475); fructose-bisphosphate aldolase, class I: OIS50_18830.
6) D-Fructose 1,6-bisphosphate => D-Fructose 6-phosphate. D-Fructose 1,6-bisphosphate + H2O <=> D-Fructose 6-phosphate + Orthophosphate (R00762, EC 3.1.3.11). Catalysed by fructose-1,6-bisphosphatase I: OIS50_05320, fbp (OIS50_06555).
7) D-Fructose 6-phosphate + D-Glyceraldehyde 3-phosphate <=> D-Erythrose 4-phosphate + D-Xylulose 5-phosphate. Reaction R01067.
8) D-Erythrose 4-phosphate + Glycerone phosphate => Sedoheptulose 1,7-bisphosphate. Sedoheptulose 1,7-bisphosphate <=> Glycerone phosphate + D-Erythrose 4-phosphate (R01829, EC 4.1.2.13). Catalysed by fructose-bisphosphate aldolase, class II: fbaA; fructose-bisphosphate aldolase, class I: OIS50_18830.
9) From the product of step 7: D-Erythrose 4-phosphate + D-Fructose 6-phosphate <=> Sedoheptulose 7-phosphate + D-Glyceraldehyde 3-phosphate. Sedoheptulose 7-phosphate + D-Glyceraldehyde 3-phosphate <=> D-Erythrose 4-phosphate + D-Fructose 6-phosphate (R08575, EC 2.2.1.2). Catalysed by transaldolase: fsa (OIS50_07325).
10) From the product of step 8: Sedoheptulose 1,7-bisphosphate => Sedoheptulose 7-phosphate. Reaction R01845.
11) Sedoheptulose 7-phosphate + D-Glyceraldehyde 3-phosphate <=> D-Ribose 5-phosphate + D-Xylulose 5-phosphate. Reaction R01641.
12) D-Ribose 5-phosphate <=> D-Ribulose 5-phosphate (R01056, EC 5.3.1.6). Catalysed by ribose 5-phosphate isomerase B: rpiB (OIS50_14915).
13) From the product of step 11: D-Xylulose 5-phosphate <=> D-Ribulose 5-phosphate. Reaction R01529.
14) D-Ribulose 5-phosphate => D-Ribulose 1,5-bisphosphate. Reaction R01523.

Glycolysis (Embden-Meyerhof pathway), glucose => pyruvate (module M00001, partly present)
1) alpha-D-Glucose => alpha-D-Glucose 6-phosphate. Reaction R01786 or R02189 or R09085.
2) alpha-D-Glucose 6-phosphate <=> D-Fructose 6-phosphate. Reaction R13199.
3) D-Fructose 6-phosphate => D-Fructose 1,6-bisphosphate. ATP + D-Fructose 6-phosphate <=> ADP + D-Fructose 1,6-bisphosphate (R00756, EC 2.7.1.11). Catalysed by 6-phosphofructokinase 1: pfkA (OIS50_03060).
4) D-Fructose 1,6-bisphosphate <=> Glycerone phosphate + D-Glyceraldehyde 3-phosphate. Reaction R01068 (fbaA, OIS50_18830), as in step 5 of module M00165.
5) Glycerone phosphate <=> D-Glyceraldehyde 3-phosphate. Reaction R01015 (tpiA), as in step 4 of module M00165.
6) D-Glyceraldehyde 3-phosphate <=> 3-Phospho-D-glyceroyl phosphate. Reaction R01061 (gap), as in step 3 of module M00165.
7) 3-Phospho-D-glyceroyl phosphate <=> 3-Phospho-D-glycerate. Reaction R01512.
8) 3-Phospho-D-glycerate <=> 2-Phospho-D-glycerate. 2-Phospho-D-glycerate <=> 3-Phospho-D-glycerate (R01518, EC 5.4.2.12). Catalysed by 2,3-bisphosphoglycerate-independent phosphoglycerate mutase: gpmI (OIS50_14630).
9) 2-Phospho-D-glycerate <=> Phosphoenolpyruvate. Reaction R00658.
10) Phosphoenolpyruvate => Pyruvate. ATP + Pyruvate <=> ADP + Phosphoenolpyruvate (R00200, EC 2.7.1.40). Catalysed by pyruvate kinase: pyk (OIS50_10510).

Glycine cleavage system (module M00621, partly present)
1) Glycine + Lipoylprotein => [Protein]-S8-aminomethyldihydrolipoyllysine + CO2. Reaction R03425.
2) [Protein]-S8-aminomethyldihydrolipoyllysine + Tetrahydrofolate <=> Dihydrolipoylprotein + 5,10-Methylenetetrahydrofolate + Ammonia (R04125, EC 2.1.2.10). Catalysed by glycine cleavage system T protein (aminomethyltransferase): gcvT (OIS50_00230).
3) Dihydrolipoylprotein => Lipoylprotein. Dihydrolipoylprotein + NAD+ <=> Lipoylprotein + NADH + H+ (R03815, EC 1.8.1.4). Catalysed by dihydrolipoyl dehydrogenase: lpdA.
4) From the substrate of step 2: Glycine + Tetrahydrofolate => Ammonia + 5,10-Methylenetetrahydrofolate. Glycine + Tetrahydrofolate + NAD+ <=> 5,10-Methylenetetrahydrofolate + Ammonia + CO2 + NADH + H+ (R01221, EC 1.4.1.27). Catalysed by dihydrolipoyl dehydrogenase: lpdA; glycine cleavage system T protein (aminomethyltransferase): gcvT; glycine cleavage system H protein: gcvH (OIS50_12125).

Further reactions
* Acetyl-CoA => Malonyl-CoA. ATP + Acetyl-CoA + HCO3- <=> ADP + Orthophosphate + Malonyl-CoA (R00742, EC 6.4.1.2). Catalysed by acetyl-CoA carboxylase, biotin carboxylase subunit: accC (OIS50_05550), accC (OIS50_06880); acetyl-CoA carboxylase carboxyl transferase subunit beta: accD (OIS50_18835); acetyl-CoA carboxylase biotin carboxyl carrier protein: accB (OIS50_06875).
* (R)-Methylmalonyl-CoA <=> Succinyl-CoA (R00833, EC 5.4.99.2). Catalysed by methylmalonyl-CoA mutase: scpA (OIS50_19355).
* (S)-3-Hydroxybutanoyl-CoA <=> Acetoacetyl-CoA. (S)-3-Hydroxybutanoyl-CoA + NAD+ <=> Acetoacetyl-CoA + NADH + H+ (R01975, EC 1.1.1.35). Catalysed by 3-hydroxyacyl-CoA dehydrogenase: OIS50_17035.
* Pyruvate => Phosphoenolpyruvate. ATP + Pyruvate + H2O <=> AMP + Phosphoenolpyruvate + Orthophosphate (R00199, EC 2.7.9.2). Catalysed by pyruvate, water dikinase: OIS50_01480.
* 2-Oxoglutarate <=> Isocitrate. Isocitrate + NADP+ <=> 2-Oxoglutarate + CO2 + NADPH + H+ (R00267, EC 1.1.1.42). Catalysed by isocitrate dehydrogenase: OIS50_07375.
* Hydrogen peroxide => Oxygen. 2 Hydrogen peroxide <=> Oxygen + 2 H2O (R00009, EC 1.11.1.6). Catalysed by catalase: OIS50_14110.
* Acetyl phosphate <=> Acetyl-CoA. Acetyl-CoA + Orthophosphate <=> CoA + Acetyl phosphate (R00230, EC 2.3.1.8). Catalysed by phosphate acetyltransferase: pta (OIS50_13965).
* Acetate => Acetyl-CoA. ATP + Acetate + CoA <=> AMP + Diphosphate + Acetyl-CoA (R00235, EC 6.2.1.1). Catalysed by acetyl-CoA synthetase: acs (OIS50_06220).
* 5,10-Methylenetetrahydrofolate => 5-Methyltetrahydrofolate. 5-Methyltetrahydrofolate + NAD+ <=> 5,10-Methylenetetrahydrofolate + NADH + H+ (R07168, EC 1.5.1.54). Catalysed by methylenetetrahydrofolate reductase (NADH): metF (OIS50_14160).
* Oxaloacetate => Phosphoenolpyruvate. ATP + Oxaloacetate <=> ADP + Phosphoenolpyruvate + CO2 (R00341, EC 4.1.1.49). Catalysed by phosphoenolpyruvate carboxykinase (ATP): pckA (OIS50_03970).
* O-Acetyl-L-serine + Hydrogen sulfide => L-Cysteine. O-Acetyl-L-serine + Hydrogen sulfide <=> L-Cysteine + Acetate (R00897, EC 2.5.1.47). Catalysed by cysteine synthase: cysK (OIS50_10360).
* D-Ribose 5-phosphate <=> 5-Phospho-alpha-D-ribose 1-diphosphate. ATP + D-Ribose 5-phosphate <=> AMP + 5-Phospho-alpha-D-ribose 1-diphosphate (R01049, EC 2.7.6.1). Catalysed by ribose-phosphate pyrophosphokinase: OIS50_10605.
* Isocitrate => Glyoxylate. Isocitrate <=> Succinate + Glyoxylate (R00479, EC 4.1.3.1). Catalysed by isocitrate/methylisocitrate lyase: aceA (OIS50_00270).
* Pyruvate => Acetyl-CoA. Pyruvate + CoA + NAD+ <=> Acetyl-CoA + CO2 + NADH + H+ (R00209, EC 1.2.1.104). Catalysed by pyruvate dehydrogenase E1 component subunit alpha: pdhA (OIS50_15215); dihydrolipoyl dehydrogenase: lpdA.
* 2-Oxoglutarate => Succinyl-CoA. 2-Oxoglutarate + CoA + NAD+ <=> Succinyl-CoA + CO2 + NADH + H+ (R08549, EC 1.2.1.105). Catalysed by dihydrolipoyl dehydrogenase: lpdA.

Modules complete in this genome
* Cysteine biosynthesis, serine => cysteine (M00021)
* Citrate cycle, first carbon oxidation, oxaloacetate => 2-oxoglutarate (M00010)
* Citrate cycle, second carbon oxidation, 2-oxoglutarate => oxaloacetate (M00011)
* Glyoxylate cycle (M00012)
* PRPP biosynthesis, ribose-5P => PRPP (M00005)
* Pentose phosphate pathway, non-oxidative phase, fructose-6P => ribose-5P (M00007)
* Phosphate acetyltransferase-acetate kinase pathway, acetyl-CoA => acetate (M00579)
